Polycyclic aromatic hydrocarbon degradation in Clostridioides difficile R20291
Subsystem of Clostridium difficile R20291 (csbl/Jenior_CdifficileGENRE_2021), a genome-scale metabolic model of Clostridioides difficile R20291. It holds 3 reactions and 2 genes.
The model file names no subsystems; reactions are grouped by the subsystem or pathway that their identifiers have in BiGG, VMH, KEGG or MetaCyc, so a group may be only a fragment of its pathway.

- H2O + NAD + 1-Hydroxy-2-naphthaldehyde <-> NADH + 2 H+ + 1-Hydroxy-2-naphthoate in the cytosol. rxn03921 (EC 1.2.1.-), encoded by 645463.3.peg.3276.
- H2O + 2-Hydroxy-6-oxo-6-(2-carboxyphenyl)-hexa-2,4-dienoate <-> H+ + Oxopent-4-enoate + Phthalate in the cytosol. rxn07609 (EC 3.7.1.-), encoded by 645463.3.peg.3444.
- H2O + NAD + o-Formylbenzoic acid <-> NADH + 2 H+ + Phthalate in the cytosol. 2-formylbenzoate:NAD+ oxidoreductase (EC 1.2.1.78), encoded by 645463.3.peg.3276.